# Metabolic pathways - Parageobacillus toebii NBRC 107807 (part 4 of 7)
KEGG pathway ptb01100
Organism: Parageobacillus toebii NBRC 107807 (Prokaryotes > Bacteria > Bacilli > Parageobacillus)
Derived from the reference map by orthology, which does not show that the pathway is active here.

C5 isoprenoid biosynthesis, non-mevalonate pathway (module M00096, partly present)
5) 2-Phospho-4-(cytidine 5'-diphospho)-2-C-methyl-D-erythritol <=> 2-C-Methyl-D-erythritol 2,4-cyclodiphosphate. 2-Phospho-4-(cytidine 5'-diphospho)-2-C-methyl-D-erythritol <=> 2-C-Methyl-D-erythritol 2,4-cyclodiphosphate + CMP (R05637, EC 4.6.1.12). Catalysed by 2-C-methyl-D-erythritol 2,4-cyclodiphosphate synthase: DER53_05180.
6) 2-C-Methyl-D-erythritol 2,4-cyclodiphosphate <=> 1-Hydroxy-2-methyl-2-butenyl 4-diphosphate. 2-C-Methyl-D-erythritol 2,4-cyclodiphosphate + 2 Reduced ferredoxin <=> 1-Hydroxy-2-methyl-2-butenyl 4-diphosphate + H2O + 2 Oxidized ferredoxin (R08689, EC 1.17.7.1). Catalysed by (E)-4-hydroxy-3-methylbut-2-enyl-diphosphate synthase: ispG (DER53_16775). Alternatively: 1-Hydroxy-2-methyl-2-butenyl 4-diphosphate + H2O + Oxidized flavodoxin <=> 2-C-Methyl-D-erythritol 2,4-cyclodiphosphate + Reduced flavodoxin (R10859, EC 1.17.7.3). Catalysed by (E)-4-hydroxy-3-methylbut-2-enyl-diphosphate synthase: ispG.
7) 1-Hydroxy-2-methyl-2-butenyl 4-diphosphate <=> Isopentenyl diphosphate. 1-Hydroxy-2-methyl-2-butenyl 4-diphosphate + 2 Reduced ferredoxin + 2 H+ <=> Isopentenyl diphosphate + 2 Oxidized ferredoxin + H2O (R05884, EC 1.17.7.4). Catalysed by 4-hydroxy-3-methylbut-2-en-1-yl diphosphate reductase: DER53_16830.
8) Isopentenyl diphosphate <=> Dimethylallyl diphosphate (R01123, EC 5.3.3.2). Catalysed by isopentenyl-diphosphate Delta-isomerase: DER53_15685.

Pimeloyl-ACP biosynthesis, BioC-BioH pathway, malonyl-ACP => pimeloyl-ACP (module M00572, partly present)
1) Malonyl-[acyl-carrier protein] <=> Malonyl-[acp] methyl ester. Reaction R09543. No gene is listed for this step.
2) Malonyl-[acp] methyl ester <=> 3-Ketoglutaryl-[acp] methyl ester. Malonyl-[acp] methyl ester + Malonyl-[acyl-carrier protein] <=> 3-Ketoglutaryl-[acp] methyl ester + CO2 + Acyl-carrier protein (R10115, EC 2.3.1.179). Catalysed by 3-oxoacyl-[acyl-carrier-protein] synthase II: fabF.
3) 3-Ketoglutaryl-[acp] methyl ester <=> 3-Hydroxyglutaryl-[acp] methyl ester. 3-Ketoglutaryl-[acp] methyl ester + NADPH + H+ <=> 3-Hydroxyglutaryl-[acp] methyl ester + NADP+ (R10116, EC 1.1.1.100). Catalysed by 3-oxoacyl-[acyl-carrier protein] reductase: DER53_01330, DER53_09180, fabG, DER53_10475, DER53_13260.
4) 3-Hydroxyglutaryl-[acp] methyl ester <=> Enoylglutaryl-[acp] methyl ester. 3-Hydroxyglutaryl-[acp] methyl ester <=> Enoylglutaryl-[acp] methyl ester + H2O (R10117, EC 4.2.1.59). Catalysed by 3-hydroxyacyl-[acyl-carrier-protein] dehydratase: fabZ.
5) Enoylglutaryl-[acp] methyl ester <=> Glutaryl-[acp] methyl ester. Enoylglutaryl-[acp] methyl ester + NADPH + H+ <=> Glutaryl-[acp] methyl ester + NADP+ (R10118, EC 1.3.1.10). Catalysed by enoyl-[acyl-carrier protein] reductase I: fabI.
6) Glutaryl-[acp] methyl ester <=> 3-Ketopimeloyl-[acp] methyl ester. Glutaryl-[acp] methyl ester + Malonyl-[acyl-carrier protein] <=> 3-Ketopimeloyl-[acp] methyl ester + CO2 + Acyl-carrier protein (R10119, EC 2.3.1.179). Catalysed by 3-oxoacyl-[acyl-carrier-protein] synthase II: fabF.
7) 3-Ketopimeloyl-[acp] methyl ester <=> 3-Hydroxypimeloyl-[acp] methyl ester. 3-Ketopimeloyl-[acp] methyl ester + NADPH + H+ <=> 3-Hydroxypimeloyl-[acp] methyl ester + NADP+ (R10120, EC 1.1.1.100). Catalysed by 3-oxoacyl-[acyl-carrier protein] reductase: DER53_01330, DER53_09180, fabG, DER53_10475, DER53_13260.
8) 3-Hydroxypimeloyl-[acp] methyl ester <=> Enoylpimeloyl-[acp] methyl ester. 3-Hydroxypimeloyl-[acp] methyl ester <=> Enoylpimeloyl-[acp] methyl ester + H2O (R10121, EC 4.2.1.59). Catalysed by 3-hydroxyacyl-[acyl-carrier-protein] dehydratase: fabZ.
9) Enoylpimeloyl-[acp] methyl ester <=> Pimeloyl-[acyl-carrier protein] methyl ester. Enoylpimeloyl-[acp] methyl ester + NADPH + H+ <=> Pimeloyl-[acyl-carrier protein] methyl ester + NADP+ (R10122, EC 1.3.1.10). Catalysed by enoyl-[acyl-carrier protein] reductase I: fabI.
10) Pimeloyl-[acyl-carrier protein] methyl ester <=> Pimeloyl-[acyl-carrier protein]. Reaction R09725. No gene is listed for this step.

Thiamine biosynthesis, prokaryotes, AIR (+ DXP/tyrosine) => TMP/TPP (module M00127, partly present)
1) Sulfur-carrier protein <=> Adenylyl-[sulfur-carrier protein]. Sulfur-carrier protein + ATP <=> Adenylyl-[sulfur-carrier protein] + Diphosphate (R07459, EC 2.7.7.73). Catalysed by sulfur carrier protein ThiS adenylyltransferase: DER53_07650.
2) Adenylyl-[sulfur-carrier protein] <=> Thiocarboxy-[sulfur-carrier protein]. [Enzyme]-S-sulfanylcysteine + Adenylyl-[sulfur-carrier protein] + Reduced acceptor <=> AMP + Thiocarboxy-[sulfur-carrier protein] + [Enzyme]-cysteine + Acceptor (R07461, EC 2.8.1.4). Catalysed by tRNA uracil 4-sulfurtransferase: thiI (DER53_01420).
3) New starting compound: L-Tyrosine <=> Iminoglycine. Reaction R10246. No gene is listed for this step.
4) 1-Deoxy-D-xylulose 5-phosphate + Iminoglycine + Thiocarboxy-[sulfur-carrier protein] <=> 2-[(2R,5Z)-2-Carboxy-4-methylthiazol-5(2H)-ylidene]ethyl phosphate. 1-Deoxy-D-xylulose 5-phosphate + Iminoglycine + Thiocarboxy-[sulfur-carrier protein] <=> 2-[(2R,5Z)-2-Carboxy-4-methylthiazol-5(2H)-ylidene]ethyl phosphate + Sulfur-carrier protein + 2 H2O (R10247, EC 2.8.1.10). Catalysed by thiazole synthase: DER53_07645.
5) 2-[(2R,5Z)-2-Carboxy-4-methylthiazol-5(2H)-ylidene]ethyl phosphate <=> 2-(2-Carboxy-4-methylthiazol-5-yl)ethyl phosphate (R09977, EC 5.3.99.10). Catalysed by thiazole tautomerase (transcriptional regulator TenI): tenI (DER53_07630).
6) New starting compound: Aminoimidazole ribotide <=> 4-Amino-2-methyl-5-(phosphooxymethyl)pyrimidine. Aminoimidazole ribotide + S-Adenosyl-L-methionine <=> 4-Amino-2-methyl-5-(phosphooxymethyl)pyrimidine + 5'-Deoxyadenosine + L-Methionine + Formate + CO (R03472, EC 4.1.99.17). Catalysed by phosphomethylpyrimidine synthase: thiC (DER53_06505).
7) 4-Amino-2-methyl-5-(phosphooxymethyl)pyrimidine <=> 4-Amino-5-hydroxymethyl-2-methylpyrimidine diphosphate. Reaction R04509 (thiD), as in step 3 of module M00899.
8) 4-Amino-5-hydroxymethyl-2-methylpyrimidine diphosphate + 2-(2-Carboxy-4-methylthiazol-5-yl)ethyl phosphate <=> Thiamin monophosphate. 4-Amino-5-hydroxymethyl-2-methylpyrimidine diphosphate + 2-(2-Carboxy-4-methylthiazol-5-yl)ethyl phosphate <=> Thiamin monophosphate + Diphosphate + CO2 (R10712, EC 2.5.1.3). Catalysed by thiamine-phosphate pyrophosphorylase: DER53_14140.
9) Thiamin monophosphate <=> Thiamin diphosphate. Reaction R00617. No gene is listed for this step.

Leucine degradation, leucine => acetoacetate + acetyl-CoA (module M00036, partly present)
1) L-Leucine <=> 4-Methyl-2-oxopentanoate. L-Leucine + 2-Oxoglutarate <=> 4-Methyl-2-oxopentanoate + L-Glutamate (R01090, EC 2.6.1.42). Catalysed by branched-chain amino acid aminotransferase: ilvE.
2) 4-Methyl-2-oxopentanoate + Enzyme N6-(lipoyl)lysine => [Dihydrolipoyllysine-residue (2-methylpropanoyl)transferase] S-(3-methylbutanoyl)dihydrolipoyllysine. 4-Methyl-2-oxopentanoate + Thiamin diphosphate <=> 3-Methyl-1-hydroxybutyl-ThPP + CO2 (R07601, EC 1.2.4.4). Catalysed by 2-oxoisovalerate dehydrogenase E1 component subunit alpha: pdhA (DER53_14725), DER53_16320; 2-oxoisovalerate dehydrogenase E1 component subunit beta: DER53_14720, DER53_16315. Then: 3-Methyl-1-hydroxybutyl-ThPP + Enzyme N6-(lipoyl)lysine <=> [Dihydrolipoyllysine-residue (2-methylpropanoyl)transferase] S-(3-methylbutanoyl)dihydrolipoyllysine + Thiamin diphosphate (R07602, EC 1.2.4.4). Catalysed by 2-oxoisovalerate dehydrogenase E1 component subunit alpha: pdhA, DER53_16320; 2-oxoisovalerate dehydrogenase E1 component subunit beta: DER53_14720, DER53_16315.
3) [Dihydrolipoyllysine-residue (2-methylpropanoyl)transferase] S-(3-methylbutanoyl)dihydrolipoyllysine <=> 3-Methylbutanoyl-CoA + Enzyme N6-(dihydrolipoyl)lysine. 3-Methylbutanoyl-CoA + Enzyme N6-(dihydrolipoyl)lysine <=> CoA + [Dihydrolipoyllysine-residue (2-methylpropanoyl)transferase] S-(3-methylbutanoyl)dihydrolipoyllysine (R04097, EC 2.3.1.168). Catalysed by 2-oxoisovalerate dehydrogenase E2 component (dihydrolipoyl transacylase): DER53_14715, DER53_16310.
4) Enzyme N6-(dihydrolipoyl)lysine <=> Enzyme N6-(lipoyl)lysine. Reaction R07618 (lpdA), as in step 6 of module M00009.
5) From the product of step 3: 3-Methylbutanoyl-CoA <=> 3-Methylcrotonyl-CoA. 3-Methylbutanoyl-CoA + FAD <=> 3-Methylcrotonyl-CoA + FADH2 (R04095, EC 1.3.8.7). Catalysed by acyl-CoA dehydrogenase: DER53_09190, DER53_10695, DER53_13265.
6) 3-Methylcrotonyl-CoA <=> 3-Methylglutaconyl-CoA. Reaction R04138. No gene is listed for this step.
7) 3-Methylglutaconyl-CoA <=> (S)-3-Hydroxy-3-methylglutaryl-CoA. Reaction R02085. No gene is listed for this step.
8) (S)-3-Hydroxy-3-methylglutaryl-CoA <=> Acetoacetate. (S)-3-Hydroxy-3-methylglutaryl-CoA <=> Acetyl-CoA + Acetoacetate (R01360, EC 4.1.3.4). Catalysed by hydroxymethylglutaryl-CoA lyase: DER53_13630.

Phenylacetate degradation, phenylaxetate => acetyl-CoA/succinyl-CoA (module M00878, partly present)
1) Phenylacetic acid <=> Phenylacetyl-CoA. ATP + Phenylacetic acid + CoA <=> AMP + Diphosphate + Phenylacetyl-CoA (R02539, EC 6.2.1.30). Catalysed by phenylacetate-CoA ligase: DER53_14355, paaF (DER53_14825).
2) Phenylacetyl-CoA <=> 2-(1,2-Epoxy-1,2-dihydrophenyl)acetyl-CoA. Phenylacetyl-CoA + Oxygen + NADPH + H+ <=> 2-(1,2-Epoxy-1,2-dihydrophenyl)acetyl-CoA + H2O + NADP+ (R09838, EC 1.14.13.149). Catalysed by ring-1,2-phenylacetyl-CoA epoxidase subunit PaaA: paaG (DER53_14820); ring-1,2-phenylacetyl-CoA epoxidase subunit PaaB: paaH (DER53_14815); ring-1,2-phenylacetyl-CoA epoxidase subunit PaaC: paaC (DER53_14810); ring-1,2-phenylacetyl-CoA epoxidase subunit PaaD: paaJ (DER53_14805).
3) 2-(1,2-Epoxy-1,2-dihydrophenyl)acetyl-CoA <=> 2-Oxepin-2(3H)-ylideneacetyl-CoA (R09837, EC 5.3.3.18). Catalysed by 2-(1,2-epoxy-1,2-dihydrophenyl)acetyl-CoA isomerase: DER53_14790.
4) 2-Oxepin-2(3H)-ylideneacetyl-CoA <=> 3-Oxo-5,6-dehydrosuberyl-CoA semialdehyde. Reaction R09836. No gene is listed for this step.
5) 3-Oxo-5,6-dehydrosuberyl-CoA semialdehyde <=> 3-Oxo-5,6-dehydrosuberyl-CoA. Reaction R09820. No gene is listed for this step.
6) 3-Oxo-5,6-dehydrosuberyl-CoA <=> 5-Carboxy-2-pentenoyl-CoA. 3-Oxo-5,6-dehydrosuberyl-CoA + CoA <=> 5-Carboxy-2-pentenoyl-CoA + Acetyl-CoA (R09839, EC 2.3.1.223). Catalysed by 2-(1,2-epoxy-1,2-dihydrophenyl)acetyl-CoA isomerase: DER53_14790.
7) 5-Carboxy-2-pentenoyl-CoA <=> (3S)-3-Hydroxyadipyl-CoA. 5-Carboxy-2-pentenoyl-CoA + H2O <=> (3S)-3-Hydroxyadipyl-CoA (R06942, EC 4.2.1.17). Catalysed by enoyl-CoA hydratase: DER53_14795.
8) (3S)-3-Hydroxyadipyl-CoA <=> 3-Oxoadipyl-CoA. (3S)-3-Hydroxyadipyl-CoA + NAD+ <=> 3-Oxoadipyl-CoA + NADH + H+ (R06941, EC 1.1.1.157). Catalysed by 3-hydroxybutyryl-CoA dehydrogenase: DER53_04230, DER53_10710, DER53_14445, DER53_14780.
9) 3-Oxoadipyl-CoA <=> Succinyl-CoA. Succinyl-CoA + Acetyl-CoA <=> CoA + 3-Oxoadipyl-CoA (R00829, EC 2.3.1.16). Catalysed by acetyl-CoA acyltransferase: DER53_02460, DER53_10715.

Cobalamin biosynthesis, aerobic, uroporphyrinogen III => precorrin 2 => cobyrinate a,c-diamide (module M00925, partly present)
1) Uroporphyrinogen III <=> Precorrin 2. Reaction R03194 (cobA), as in step 6 of module M00846.
2) Precorrin 2 <=> Precorrin 3A. S-Adenosyl-L-methionine + Precorrin 2 <=> S-Adenosyl-L-homocysteine + Precorrin 3A + H+ (R03948, EC 2.1.1.130). Catalysed by precorrin-2/cobalt-factor-2 C20-methyltransferase: cobI.
3) Precorrin 3A <=> Precorrin 3B. Reaction R05217. No gene is listed for this step.
4) Precorrin 3B <=> Precorrin 4. Reaction R05180. No gene is listed for this step.
5) Precorrin 4 <=> Precorrin 5. S-Adenosyl-L-methionine + Precorrin 4 <=> S-Adenosyl-L-homocysteine + Precorrin 5 (R05181, EC 2.1.1.133). Catalysed by precorrin-4/cobalt-precorrin-4 C11-methyltransferase: cobM.
6) Precorrin 5 <=> Precorrin 6X. Reaction R05219. No gene is listed for this step.
7) Precorrin 6X <=> Precorrin 6Y. Precorrin 6Y + NADP+ <=> Precorrin 6X + NADPH + H+ (R05150, EC 1.3.1.54). Catalysed by precorrin-6A/cobalt-precorrin-6A reductase: cobK.
8) Precorrin 6Y <=> Precorrin 8X. 2 S-Adenosyl-L-methionine + Precorrin 6Y <=> 2 S-Adenosyl-L-homocysteine + Precorrin 8X + CO2 (R05149, EC 2.1.1.132). Catalysed by precorrin-6B C5,15-methyltransferase / cobalt-precorrin-6B C5,C15-methyltransferase: DER53_12375.
9) Precorrin 8X <=> Hydrogenobyrinate (R05177, EC 5.4.99.61). Catalysed by precorrin-8X/cobalt-precorrin-8 methylmutase: DER53_12365.
10) Hydrogenobyrinate <=> Hydrogenobyrinate a,c diamide. Hydrogenobyrinate + 2 L-Glutamine + 2 ATP + 2 H2O <=> Hydrogenobyrinate a,c diamide + 2 Orthophosphate + 2 L-Glutamate + 2 ADP (R05224, EC 6.3.5.9). Catalysed by cobyrinic acid a,c-diamide synthase: DER53_12395.
11) Hydrogenobyrinate a,c diamide <=> Cob(II)yrinate a,c diamide. Reaction R05227. No gene is listed for this step.

PreQ1 biosynthesis, GTP => 7-Aminomethyl-7-deazaguanine (module M00988, partly present)
1) GTP <=> Formamidopyrimidine nucleoside triphosphate. Reaction R00428 (folE), as in step 1 of module M00126.
2) Formamidopyrimidine nucleoside triphosphate <=> 2,5-Diaminopyrimidine nucleoside triphosphate. Reaction R05046 (folE), as in step 2 of module M00126.
3) 2,5-Diaminopyrimidine nucleoside triphosphate <=> 2,5-Diamino-6-(5'-triphosphoryl-3',4'-trihydroxy-2'-oxopentyl)-amino-4-oxopyrimidine. Reaction R05048 (folE), as in step 3 of module M00126.
4) 2,5-Diamino-6-(5'-triphosphoryl-3',4'-trihydroxy-2'-oxopentyl)-amino-4-oxopyrimidine <=> 7,8-Dihydroneopterin 3'-triphosphate. Reaction R04639 (folE), as in step 4 of module M00126.
5) 7,8-Dihydroneopterin 3'-triphosphate <=> 6-Carboxy-5,6,7,8-tetrahydropterin. 7,8-Dihydroneopterin 3'-triphosphate + H2O <=> 6-Carboxy-5,6,7,8-tetrahydropterin + Acetaldehyde + Triphosphate (R09959, EC 4.1.2.50). Catalysed by 6-pyruvoyltetrahydropterin/6-carboxytetrahydropterin synthase: queD (DER53_09040).
6) 6-Carboxy-5,6,7,8-tetrahydropterin <=> 7-Carboxy-7-carbaguanine. 6-Carboxy-5,6,7,8-tetrahydropterin <=> 7-Carboxy-7-carbaguanine + Ammonia (R10002, EC 4.3.99.3). Catalysed by 7-carboxy-7-deazaguanine synthase: queE (DER53_09045).
7) 7-Carboxy-7-carbaguanine <=> 7-Cyano-7-carbaguanine. 2 ATP + Ammonia + 7-Carboxy-7-carbaguanine <=> 2 AMP + 2 Diphosphate + 7-Cyano-7-carbaguanine (R09978, EC 6.3.4.20). Catalysed by 7-cyano-7-deazaguanine synthase: queC (DER53_09035).
8) 7-Cyano-7-carbaguanine <=> 7-Aminomethyl-7-carbaguanine. Reaction R07605. No gene is listed for this step.

Methylcitrate cycle (module M00982, partly present)
1) Oxaloacetate + Propanoyl-CoA <=> 2-Methylcitrate. 2-Methylcitrate + CoA <=> Propanoyl-CoA + Oxaloacetate + H2O (R00931, EC 2.3.3.5). Catalysed by 2-methylcitrate synthase: citZ.
2) 2-Methylcitrate <=> 2-Methyl-trans-aconitate. Reaction R11263. No gene is listed for this step.
3) 2-Methyl-trans-aconitate <=> (Z)-But-2-ene-1,2,3-tricarboxylate. Reaction R11264. No gene is listed for this step.
4) (Z)-But-2-ene-1,2,3-tricarboxylate <=> (2S,3R)-3-Hydroxybutane-1,2,3-tricarboxylate. (2S,3R)-3-Hydroxybutane-1,2,3-tricarboxylate <=> (Z)-But-2-ene-1,2,3-tricarboxylate + H2O (R04425, EC 4.2.1.99). Catalysed by aconitate hydratase A / 2-methylisocitrate dehydratase: acnA.
5) (2S,3R)-3-Hydroxybutane-1,2,3-tricarboxylate <=> Succinate. (2S,3R)-3-Hydroxybutane-1,2,3-tricarboxylate <=> Pyruvate + Succinate (R00409, EC 4.1.3.30). Catalysed by isocitrate/methylisocitrate lyase: aceA.
6) Succinate <=> Fumarate. Reaction R02164 (sdhA, sdhB, DER53_00920), as in step 8 of module M00009.
7) Fumarate <=> (S)-Malate. Reaction R01082 (DER53_06745), as in step 9 of module M00009.
8) (S)-Malate <=> Oxaloacetate. Reaction R00342 (mdh), as in step 10 of module M00009. Alternatively: Reaction R00361 (DER53_11530), as in step 10 of module M00009.

Tryptophan biosynthesis, chorismate => tryptophan (module M00023, partly present)
1) Chorismate <=> Anthranilate. Chorismate + Ammonia <=> Anthranilate + Pyruvate + H2O (R00985, EC 4.1.3.27). Catalysed by anthranilate synthase component I: DER53_15560. Alternatively: Chorismate + L-Glutamine <=> Anthranilate + Pyruvate + L-Glutamate (R00986, EC 4.1.3.27). Catalysed by anthranilate synthase component I: DER53_15560.
2) Anthranilate <=> N-(5-Phospho-D-ribosyl)anthranilate. N-(5-Phospho-D-ribosyl)anthranilate + Diphosphate <=> Anthranilate + 5-Phospho-alpha-D-ribose 1-diphosphate (R01073, EC 2.4.2.18). Catalysed by anthranilate phosphoribosyltransferase: trpD (DER53_15555).
3) N-(5-Phospho-D-ribosyl)anthranilate <=> 1-(2-Carboxyphenylamino)-1-deoxy-D-ribulose 5-phosphate (R03509, EC 5.3.1.24). Catalysed by phosphoribosylanthranilate isomerase: DER53_15545.
4) 1-(2-Carboxyphenylamino)-1-deoxy-D-ribulose 5-phosphate <=> Indoleglycerol phosphate. 1-(2-Carboxyphenylamino)-1-deoxy-D-ribulose 5-phosphate <=> Indoleglycerol phosphate + CO2 + H2O (R03508, EC 4.1.1.48). Catalysed by indole-3-glycerol phosphate synthase: trpC (DER53_15550).
5) Indoleglycerol phosphate <=> L-Tryptophan. L-Serine + Indoleglycerol phosphate <=> L-Tryptophan + D-Glyceraldehyde 3-phosphate + H2O (R02722, EC 4.2.1.20). Catalysed by tryptophan synthase alpha chain: DER53_15535; tryptophan synthase beta chain: trpB (DER53_11605), trpB (DER53_15540).

De novo pyrimidine biosynthesis, glutamine (+ PRPP) => UMP (module M00051, partly present)
1) L-Glutamine <=> Carbamoyl phosphate. 2 ATP + L-Glutamine + HCO3- + H2O <=> 2 ADP + Orthophosphate + L-Glutamate + Carbamoyl phosphate (R00575, EC 6.3.5.5). Catalysed by carbamoyl-phosphate synthase large subunit: DER53_08370, carB (DER53_09810); carbamoyl-phosphate synthase small subunit: DER53_08365, carA (DER53_09805).
2) Carbamoyl phosphate <=> N-Carbamoyl-L-aspartate. Carbamoyl phosphate + L-Aspartate <=> Orthophosphate + N-Carbamoyl-L-aspartate (R01397, EC 2.1.3.2). Catalysed by aspartate carbamoyltransferase catalytic subunit: DER53_09795.
3) N-Carbamoyl-L-aspartate <=> (S)-Dihydroorotate. (S)-Dihydroorotate + H2O <=> N-Carbamoyl-L-aspartate (R01993, EC 3.5.2.3). Catalysed by dihydroorotase: DER53_09800.
4) (S)-Dihydroorotate <=> Orotate. (S)-Dihydroorotate + NAD+ <=> Orotate + H+ + NADH (R01869, EC 1.3.1.14). Catalysed by dihydroorotate dehydrogenase (NAD+) catalytic subunit: DER53_09820.
5) Orotate + 5-Phospho-alpha-D-ribose 1-diphosphate <=> Orotidine 5'-phosphate. Orotidine 5'-phosphate + Diphosphate <=> Orotate + 5-Phospho-alpha-D-ribose 1-diphosphate (R01870, EC 2.4.2.10). Catalysed by orotate phosphoribosyltransferase: DER53_09830.
6) Orotidine 5'-phosphate <=> UMP. Orotidine 5'-phosphate <=> UMP + CO2 (R00965, EC 4.1.1.23). Catalysed by orotidine-5'-phosphate decarboxylase: pyrF (DER53_09825).

Pyrimidine deoxyribonucleotide biosynthesis, UDP => dTTP (module M00938, partly present)
1) UDP <=> dUDP. Reaction R02018 (DER53_07560, DER53_16550, DER53_07555), as in step 7 of module M00053.
2) dUDP <=> dUTP. Reaction R02331 (ndk), as in step 8 of module M00053.
3) dUTP <=> dUMP. Reaction R02100. No gene is listed for this step.
4) dUMP <=> dTMP. dUMP + 5,10-Methylenetetrahydrofolate <=> Dihydrofolate + dTMP (R02101, EC 2.1.1.45). Catalysed by thymidylate synthase: thyA (DER53_12480).
5) dTMP <=> dTDP. ATP + dTMP <=> ADP + dTDP (R02094, EC 2.7.4.9). Catalysed by dTMP kinase: DER53_04820.
6) dTDP <=> dTTP. ATP + dTDP <=> ADP + dTTP (R02093, EC 2.7.4.6). Catalysed by nucleoside-diphosphate kinase: ndk.

Guanine ribonucleotide biosynthesis, IMP => GDP,GTP (module M00050, partly present)
1) IMP <=> Xanthosine 5'-phosphate. IMP + NAD+ + H2O <=> Xanthosine 5'-phosphate + NADH + H+ (R01130, EC 1.1.1.205). Catalysed by IMP dehydrogenase: guaB (DER53_04705).
2) Xanthosine 5'-phosphate <=> GMP. ATP + Xanthosine 5'-phosphate + Ammonia <=> AMP + Diphosphate + GMP (R01230, EC 6.3.5.2). Catalysed by GMP synthase (glutamine-hydrolysing): guaA (DER53_06050). Alternatively: ATP + Xanthosine 5'-phosphate + L-Glutamine + H2O <=> AMP + Diphosphate + GMP + L-Glutamate (R01231, EC 6.3.5.2). Catalysed by GMP synthase (glutamine-hydrolysing): guaA.
3) GMP <=> GDP. Reaction R00332. No gene is listed for this step.
4) GDP <=> GTP. ATP + GDP <=> ADP + GTP (R00330, EC 2.7.4.6). Catalysed by nucleoside-diphosphate kinase: ndk.

Denitrification, nitrate => nitrogen (module M00529, partly present)
1) Nitrate <=> Nitrite. Nitrite + Acceptor + H2O <=> Nitrate + Reduced acceptor (R00798, EC 1.7.99.-). Catalysed by nitrate reductase / nitrite oxidoreductase, alpha subunit: DER53_08280, DER53_12165; nitrate reductase / nitrite oxidoreductase, beta subunit: narH (DER53_08285), narH (DER53_12160); nitrate reductase gamma subunit: narI (DER53_08295), narI (DER53_12150).
2) Nitrite <=> Nitric oxide. Nitric oxide + H2O + Ferricytochrome c <=> Nitrite + Ferrocytochrome c + H+ (R00783, EC 1.7.2.1). Catalysed by nitrite reductase (NO-forming): DER53_08265. Alternatively: Nitric oxide + H2O + Oxidized azurin <=> Nitrite + Reduced azurin + H+ (R00785, EC 1.7.2.1). Catalysed by nitrite reductase (NO-forming): DER53_08265.
3) Nitric oxide <=> Nitrous oxide. 2 Nitric oxide + 2 Ferrocytochrome c + 2 H+ <=> Nitrous oxide + 2 Ferricytochrome c + H2O (R00294, EC 1.7.2.5). Catalysed by nitric oxide reductase subunit B: DER53_08240.
4) Nitrous oxide <=> Nitrogen. Reaction R02804. No gene is listed for this step.

Homoprotocatechuate degradation, homoprotocatechuate => 2-oxohept-3-enedioate (module M00533, partly present)
1) 3,4-Dihydroxyphenylacetate <=> 2-Hydroxy-5-carboxymethylmuconate semialdehyde. Reaction R03303. No gene is listed for this step.
2) 2-Hydroxy-5-carboxymethylmuconate semialdehyde <=> 5-Carboxymethyl-2-hydroxymuconate. 2-Hydroxy-5-carboxymethylmuconate semialdehyde + NAD+ + H2O <=> 5-Carboxymethyl-2-hydroxymuconate + NADH + H+ (R04418, EC 1.2.1.60). Catalysed by 5-carboxymethyl-2-hydroxymuconic-semialdehyde dehydrogenase: hpaE (DER53_14645).
3) 5-Carboxymethyl-2-hydroxymuconate <=> 5-Carboxy-2-oxohept-3-enedioate (R04379, EC 5.3.3.10). Catalysed by 5-carboxymethyl-2-hydroxymuconate isomerase: DER53_14650.
4) 5-Carboxy-2-oxohept-3-enedioate <=> 2-Hydroxyhepta-2,4-dienedioate. 5-Carboxy-2-oxohept-3-enedioate <=> 2-Hydroxyhepta-2,4-dienedioate + CO2 (R04380, EC 4.1.1.68). Catalysed by 5-oxopent-3-ene-1,2,5-tricarboxylate decarboxylase / 2-hydroxyhepta-2,4-diene-1,7-dioate isomerase: DER53_14655, DER53_14660.
5) 2-Hydroxyhepta-2,4-dienedioate <=> 2-Oxohept-3-enedioate. 2-Oxohept-3-enedioate <=> 2-Hydroxyhepta-2,4-dienedioate (R04134, EC 5.3.3.-). Catalysed by 5-oxopent-3-ene-1,2,5-tricarboxylate decarboxylase / 2-hydroxyhepta-2,4-diene-1,7-dioate isomerase: DER53_14655, DER53_14660.

Molybdenum cofactor biosynthesis, GTP => molybdenum cofactor (module M00880, partly present)
1) GTP <=> (8S)-3',8-Cyclo-7,8-dihydroguanosine 5'-triphosphate. GTP + S-Adenosyl-L-methionine + Reduced acceptor <=> (8S)-3',8-Cyclo-7,8-dihydroguanosine 5'-triphosphate + 5'-Deoxyadenosine + L-Methionine + Acceptor (R09394, EC 4.1.99.22). Catalysed by GTP 3',8-cyclase: moaA (DER53_08310), moaA (DER53_11300).
2) (8S)-3',8-Cyclo-7,8-dihydroguanosine 5'-triphosphate <=> Precursor Z. Reaction R11372. No gene is listed for this step.
3) Precursor Z <=> Molybdopterin. Precursor Z + 2 Thiocarboxy-[sulfur-carrier protein] <=> Molybdopterin + 2 Sulfur-carrier protein (R09395, EC 2.8.1.12). Catalysed by molybdopterin synthase catalytic subunit: DER53_08330, DER53_11295.
4) Molybdopterin <=> Adenylated molybdopterin. ATP + Molybdopterin <=> Diphosphate + Adenylated molybdopterin (R09726, EC 2.7.7.75). Catalysed by molybdopterin adenylyltransferase: DER53_01365; molybdopterin adenylyltransferase: DER53_12730.
5) Adenylated molybdopterin <=> Molybdoenzyme molybdenum cofactor. Adenylated molybdopterin + Molybdate <=> Molybdoenzyme molybdenum cofactor + AMP + H2O (R09735, EC 2.10.1.1). Catalysed by molybdopterin molybdotransferase: DER53_08320, DER53_12735.

Adenine ribonucleotide degradation, AMP => Urate (module M00958, partly present)
1) AMP <=> IMP. Reaction R00181. No gene is listed for this step.
2) IMP <=> Inosine. IMP + H2O <=> Inosine + Orthophosphate (R01126, EC 3.1.3.5). Catalysed by 5'-nucleotidase: DER53_02335, DER53_12560.
3) From the substrate of step 1: AMP <=> Adenosine. AMP + H2O <=> Adenosine + Orthophosphate (R00183, EC 3.1.3.5). Catalysed by 5'-nucleotidase: DER53_02335, DER53_12560.
4) Adenosine <=> Inosine. Adenosine + H2O <=> Inosine + Ammonia (R01560, EC 3.5.4.4). Catalysed by purine-nucleoside/S-methyl-5'-thioadenosine phosphorylase / adenosine deaminase: pgeF.
5) Inosine <=> Hypoxanthine. Inosine + Orthophosphate <=> Hypoxanthine + alpha-D-Ribose 1-phosphate (R01863, EC 2.4.2.1). Catalysed by purine-nucleoside phosphorylase: DER53_16100; purine-nucleoside phosphorylase: deoD (DER53_13770); purine-nucleoside/S-methyl-5'-thioadenosine phosphorylase / adenosine deaminase: pgeF.
6) Hypoxanthine <=> Xanthine. Reaction R01768 or R01769. No gene is listed for this step.
7) Xanthine <=> Urate. Reaction R02103 or R02107. No gene is listed for this step.

Phenylalanine biosynthesis, chorismate => phenylpyruvate => phenylalanine (module M00024, partly present)
1) Chorismate <=> Prephenate (R01715, EC 5.4.99.5). Catalysed by chorismate mutase: aroH (DER53_15565); chorismate mutase: DER53_00580; 3-deoxy-7-phosphoheptulonate synthase / chorismate mutase: aroF.
2) Prephenate <=> Phenylpyruvate. Prephenate <=> Phenylpyruvate + H2O + CO2 (R01373, EC 4.2.1.51). Catalysed by prephenate dehydratase: pheA (DER53_00575).
3) Phenylpyruvate <=> L-Phenylalanine. L-Phenylalanine + 2-Oxoglutarate <=> Phenylpyruvate + L-Glutamate (R00694, EC 2.6.1.1, 2.6.1.9). Catalysed by aspartate aminotransferase: DER53_15400; histidinol-phosphate aminotransferase: DER53_15530.

Tyrosine biosynthesis, chorismate => HPP => tyrosine (module M00025, partly present)
1) Chorismate <=> Prephenate. Reaction R01715 (aroH, DER53_00580, aroF), as in step 1 of module M00024.
2) Prephenate <=> 3-(4-Hydroxyphenyl)pyruvate. Prephenate + NAD+ <=> 3-(4-Hydroxyphenyl)pyruvate + CO2 + NADH + H+ (R01728, EC 1.3.1.12). Catalysed by prephenate dehydrogenase: DER53_15525.
3) 3-(4-Hydroxyphenyl)pyruvate <=> L-Tyrosine. L-Tyrosine + 2-Oxoglutarate <=> 3-(4-Hydroxyphenyl)pyruvate + L-Glutamate (R00734, EC 2.6.1.1, 2.6.1.9). Catalysed by aspartate aminotransferase: DER53_15400; histidinol-phosphate aminotransferase: DER53_15530.

C1-unit interconversion, prokaryotes (module M00140, partly present)
1) Tetrahydrofolate <=> 5,10-Methylenetetrahydrofolate. 5,10-Methylenetetrahydrofolate + Glycine + H2O <=> Tetrahydrofolate + L-Serine (R00945, EC 2.1.2.1). Catalysed by glycine hydroxymethyltransferase: DER53_04080.
2) 5,10-Methylenetetrahydrofolate <=> 5,10-Methenyltetrahydrofolate. 5,10-Methylenetetrahydrofolate + NADP+ <=> 5,10-Methenyltetrahydrofolate + NADPH (R01220, EC 1.5.1.5). Catalysed by methylenetetrahydrofolate dehydrogenase (NADP+) / methenyltetrahydrofolate cyclohydrolase: folD (DER53_16410).
3) 5,10-Methenyltetrahydrofolate <=> 10-Formyltetrahydrofolate. 5,10-Methenyltetrahydrofolate + H2O <=> 10-Formyltetrahydrofolate + H+ (R01655, EC 3.5.4.9). Catalysed by methylenetetrahydrofolate dehydrogenase (NADP+) / methenyltetrahydrofolate cyclohydrolase: folD.
4) 10-Formyltetrahydrofolate <=> Tetrahydrofolate. Reaction R00943. No gene is listed for this step.

Propanoyl-CoA metabolism, propanoyl-CoA => succinyl-CoA (module M00741, partly present)
1) Propanoyl-CoA <=> (S)-Methylmalonyl-CoA. ATP + Propanoyl-CoA + HCO3- <=> ADP + Orthophosphate + (S)-Methylmalonyl-CoA (R01859, EC 6.4.1.3). Catalysed by propionyl-CoA carboxylase beta subunit: DER53_16250.
2) (S)-Methylmalonyl-CoA <=> (R)-Methylmalonyl-CoA. (R)-Methylmalonyl-CoA <=> (S)-Methylmalonyl-CoA (R02765, EC 5.1.99.1). Catalysed by methylmalonyl-CoA/ethylmalonyl-CoA epimerase: mce (DER53_16255).
3) (R)-Methylmalonyl-CoA <=> Succinyl-CoA (R00833, EC 5.4.99.2). Catalysed by methylmalonyl-CoA mutase: scpA (DER53_16300), DER53_16305.

Assimilatory sulfate reduction, sulfate => H2S (module M00176, partly present)
1) Sulfate <=> Adenylyl sulfate. ATP + Sulfate <=> Diphosphate + Adenylyl sulfate (R00529, EC 2.7.7.4). Catalysed by sulfate adenylyltransferase: sat (DER53_06685).
2) Adenylyl sulfate <=> 3'-Phosphoadenylyl sulfate. ATP + Adenylyl sulfate <=> ADP + 3'-Phosphoadenylyl sulfate (R00509, EC 2.7.1.25). Catalysed by adenylylsulfate kinase: cysC (DER53_06680).
3) 3'-Phosphoadenylyl sulfate <=> Sulfite. Thioredoxin + 3'-Phosphoadenylyl sulfate <=> Thioredoxin disulfide + Sulfite + Adenosine 3',5'-bisphosphate (R02021, EC 1.8.4.8). Catalysed by phosphoadenosine phosphosulfate reductase: DER53_06690.
4) Sulfite <=> Hydrogen sulfide. Reaction R00858 or R00859. No gene is listed for this step.

Isoleucine biosynthesis, pyruvate => 2-oxobutanoate (module M00535, partly present)
1) Pyruvate <=> (R)-2-Methylmalate. Reaction R07399. No gene is listed for this step.
2) (R)-2-Methylmalate <=> 2-Methylmaleate. (R)-2-Methylmalate <=> 2-Methylmaleate + H2O (R03896, EC 4.2.1.35). Catalysed by 3-isopropylmalate/(R)-2-methylmalate dehydratase large subunit: leuC; 3-isopropylmalate/(R)-2-methylmalate dehydratase small subunit: leuD.
3) 2-Methylmaleate <=> D-erythro-3-Methylmalate. 2-Methylmaleate + H2O <=> D-erythro-3-Methylmalate (R03898, EC 4.2.1.35). Catalysed by 3-isopropylmalate/(R)-2-methylmalate dehydratase large subunit: leuC; 3-isopropylmalate/(R)-2-methylmalate dehydratase small subunit: leuD.
4) D-erythro-3-Methylmalate <=> 2-Oxobutanoate. 2-Oxobutanoate + CO2 + NADH + H+ <=> D-erythro-3-Methylmalate + NAD+ (R00994, EC 1.1.1.85). Catalysed by 3-isopropylmalate dehydrogenase: leuB.

UDP-ManNAc3NAcA biosynthesis, UDP-GlcNAc => UDP-ManNAc3NAcA (module M01035, partly present)
1) UDP-N-acetyl-alpha-D-glucosamine <=> UDP-N-acetyl-2-amino-2-deoxy-D-glucuronate. UDP-N-acetyl-alpha-D-glucosamine + 2 NAD+ + H2O <=> UDP-N-acetyl-2-amino-2-deoxy-D-glucuronate + 2 NADH + 2 H+ (R00421, EC 1.1.1.136). Catalysed by UDP-N-acetyl-D-glucosamine dehydrogenase: DER53_03270.
2) UDP-N-acetyl-2-amino-2-deoxy-D-glucuronate <=> UDP-2-acetamido-2-deoxy-alpha-D-ribo-hex-3-uluronate. UDP-N-acetyl-2-amino-2-deoxy-D-glucuronate + NAD+ <=> UDP-2-acetamido-2-deoxy-alpha-D-ribo-hex-3-uluronate + NADH + H+ (R10140, EC 1.1.1.335). Catalysed by UDP-N-acetyl-2-amino-2-deoxyglucuronate dehydrogenase: DER53_03275.
3) UDP-2-acetamido-2-deoxy-alpha-D-ribo-hex-3-uluronate <=> UDP-2-acetamido-3-amino-2,3-dideoxy-alpha-D-glucuronate. Reaction R10141. No gene is listed for this step.
4) UDP-2-acetamido-3-amino-2,3-dideoxy-alpha-D-glucuronate <=> UDP-2,3-diacetamido-2,3-dideoxy-alpha-D-glucuronate. Reaction R10100. No gene is listed for this step.
5) UDP-2,3-diacetamido-2,3-dideoxy-alpha-D-glucuronate <=> UDP-2,3-diacetamido-2,3-dideoxy-alpha-D-mannuronate (R09600, EC 5.1.3.23). Catalysed by UDP-GlcNAc3NAcA epimerase: wecB (DER53_03255).

Serine biosynthesis, glycerate-3P => serine (module M00020, partly present)
1) 3-Phospho-D-glycerate <=> 3-Phosphonooxypyruvate. 3-Phospho-D-glycerate + NAD+ <=> 3-Phosphonooxypyruvate + NADH + H+ (R01513, EC 1.1.1.95). Catalysed by D-3-phosphoglycerate dehydrogenase / 2-oxoglutarate reductase: DER53_15815.
2) 3-Phosphonooxypyruvate <=> O-Phospho-L-serine. O-Phospho-L-serine + 2-Oxoglutarate <=> 3-Phosphonooxypyruvate + L-Glutamate (R04173, EC 2.6.1.52). Catalysed by phosphoserine aminotransferase: serC (DER53_07770).
3) O-Phospho-L-serine <=> L-Serine. Reaction R00582. No gene is listed for this step.

Glycogen degradation, glycogen => glucose-6P (module M00855, partly present)
1) Starch <=> D-Glucose 1-phosphate. Starch + Orthophosphate <=> Amylose + D-Glucose 1-phosphate (R02111, EC 2.4.1.1). Catalysed by glycogen phosphorylase: DER53_01820; pullulanase: pulA (DER53_01575).
2) D-Glucose 1-phosphate <=> D-Glucose 6-phosphate (R08639, EC 5.4.2.2). Catalysed by phosphoglucomutase: DER53_07325; phosphomannomutase / phosphoglucomutase: DER53_06450.

Guanine ribonucleotide degradation, GMP => Urate (module M00959, partly present)
1) GMP <=> Guanosine. GMP + H2O <=> Guanosine + Orthophosphate (R01227, EC 3.1.3.5). Catalysed by 5'-nucleotidase: DER53_02335, DER53_12560.
2) Guanosine <=> Guanine. Guanosine + Orthophosphate <=> Guanine + alpha-D-Ribose 1-phosphate (R02147, EC 2.4.2.1). Catalysed by purine-nucleoside phosphorylase: DER53_16100; purine-nucleoside phosphorylase: deoD; purine-nucleoside/S-methyl-5'-thioadenosine phosphorylase / adenosine deaminase: pgeF.
3) Guanine <=> Xanthine. Reaction R01676. No gene is listed for this step.
4) Xanthine <=> Urate. Reaction R02103 or R02107. No gene is listed for this step.

Further reactions
* (25R)-3alpha,7alpha,12alpha-Trihydroxy-5beta-cholestan-26-oyl-CoA <=> (25S)-3alpha,7alpha,12alpha-Trihydroxy-5beta-cholestan-26-oyl-CoA (R08734, EC 5.1.99.4). Catalysed by alpha-methylacyl-CoA racemase: DER53_10700.
* (25R)-3alpha,7alpha-Dihydroxy-5beta-cholestanoyl-CoA <=> (25S)-3alpha,7alpha-Dihydroxy-5beta-cholestanoyl-CoA (R08739, EC 5.1.99.4). Catalysed by alpha-methylacyl-CoA racemase: DER53_10700.
